N-glycan degradation in Salmonella enterica subsp enterica serovar Typhimurium str STm4
Subsystem of AGORA2 Salmonella enterica subsp enterica serovar Typhimurium str STm4, a genome-scale metabolic model of Salmonella enterica subsp enterica serovar Typhimurium str STm4, version 2.01. It holds 7 reactions and 8 genes.

1. alpha-L-fucoside fucohydrolase
   alpha-L-Fucoside + H2O ⇌ L-fucose + alcohol  (cytosol)
   Genes: WP_000024779.1

2. CMP-N-acetylneuraminate:alpha-N-acetylneuraminyl-2,3-beta-D-galactoside alpha-2,8-N-acetylneuraminyltransferase
   CMP-N-acetyl-beta-neuraminate(2-) + alpha-N-acetylneuraminosyl-(2->3)-beta-D-galactosyl-(1->4)-beta-D-glucosylceramide(1-) ⇌ CMP + GD3 + H+  (cytosol)
   Genes: WP_000348074.1 or B574_RS40065

3. CMP-N-acetylneuraminate:alpha-N-acetylneuraminyl-2,3-beta-D-galactoside alpha-2,8-N-acetylneuraminyltransferase
   alpha-N-Acetylneuraminyl-2,3-beta-D-galactosyl-R + CMP-N-acetyl-beta-neuraminate(2-) ⇌ alpha-N-Acetylneuraminyl-2,8-alpha-N-acetylneuraminyl-2,3-beta-D- galactosyl-R + CMP + H+  (cytosol)
   Genes: B574_RS40065 or WP_000348074.1

4. Acylneuraminyl hydrolase
   N-acetylneuraminate + GT1b ⇌ GQ1 + H2O  (cytosol)
   Genes: WP_000871560.1 or B574_RS34155

5. Acylneuraminyl hydrolase
   N-acetylneuraminate + D-galactosyl-N-acylsphingosine + H+ ⇌ N-Acetylneuraminyl-Galactosylceramide + H2O  (cytosol)
   Genes: WP_000871560.1 or B574_RS34155

6. Dolichyl-beta-D-mannosyl-phosphate dolichylphosphohydrolase
   Dolichyl phosphate D-mannose, human liver homolog + 10 H2O ⇌ dolichyl phosphate(2-) + 10 H+ + 10 D-Mannose  (cytosol)
   Genes: WP_000595626.1

7. UDP-alpha-D-galactose:D-galactosyl-(1->4)-beta-D-glucosyl-R 3-beta-galactosyltransferase
   D-Galactosyl-1,4-beta-D-glucosyl-R + UDP-D-galactose(2-) ⇌ D-Galactosyl-1,3-beta-D-galactosyl-1,4-beta-D-glucosyl-R + H+ + UDP  (cytosol)
   Genes: B574_RS37940 or WP_000741212.1